inosine 5'-phosphate degradation in Turicimonas muris
Subsystem of YL45 (AGStecher/OMM12-Resource), a genome-scale metabolic model of Turicimonas muris. It holds 17 reactions and 2 genes.

1. Adenosine 5'-monophosphate phosphohydrolase, EC 3.1.3.5
   H2O + AMP → Phosphate + Adenosine  (cytosol)
   Genes: QQQ96166_1

2. Cytidine-5'-monophosphate phosphohydrolase, EC 3.1.3.5
   H2O + CMP → Phosphate + Cytidine  (cytosol)
   Genes: QQQ96166_1

3. Uridine 5'-monophosphate phosphohydrolase, EC 3.1.3.5
   H2O + UMP → Phosphate + Uridine  (cytosol)
   Genes: QQQ96166_1

4. Inosine 5'-monophosphate phosphohydrolase, EC 3.1.3.5
   H2O + IMP → Phosphate + Inosine  (cytosol)
   Genes: QQQ96166_1

5. IMP:NAD+ oxidoreductase, EC 1.1.1.205, 1.2.1.14
   H2O + NAD + IMP ⇌ H+ + NADH + XMP  (cytosol)
   Genes: QQQ97128_1

6. Xanthosine 5'-phosphate phosphohydrolase, EC 3.1.3.5
   H2O + XMP → Phosphate + Xanthosine  (cytosol)
   Genes: QQQ96166_1

7. Guanosine 5'-monophosphate phosphohydrolase, EC 3.1.3.5
   H2O + GMP → Phosphate + Guanosine  (cytosol)
   Genes: QQQ96166_1

8. Thymidylate 5'-phosphohydrolase, EC 3.1.3.5
   H2O + dTMP → Phosphate + Thymidine  (cytosol)
   Genes: QQQ96166_1

9. 2'-Deoxycytidine 5'-monophosphate phosphohydrolase, EC 3.1.3.5
   H2O + dCMP → Phosphate + Deoxycytidine  (cytosol)
   Genes: QQQ96166_1

10. 2'-Deoxyguanosine 5'-monophosphate phosphohydrolase, EC 3.1.3.5
   H2O + dGMP → Phosphate + Deoxyguanosine  (cytosol)
   Genes: QQQ96166_1

11. 2'-Deoxyadenosine 5'-monophosphate phosphohydrolase, EC 3.1.3.5
   H2O + dAMP → Phosphate + Deoxyadenosine  (cytosol)
   Genes: QQQ96166_1

12. 2'-Deoxyuridine 5'-monophosphate phosphohydrolase, EC 3.1.3.5
   H2O + dUMP → Phosphate + Deoxyuridine  (cytosol)
   Genes: QQQ96166_1

13. Nicotinamide ribonucleotide phosphohydrolase, EC 3.1.3.5
   H2O + Nicotinamide ribonucleotide → Phosphate + N-Ribosylnicotinamide  (cytosol)
   Genes: QQQ96166_1

14. Nicotinate D-ribonucleotide phosphohydrolase, EC 3.1.3.5
   H2O + Nicotinate ribonucleotide → Phosphate + Nicotinate D-ribonucleoside  (cytosol)
   Genes: QQQ96166_1

15. 5'-ribonucleotide phosphohydrolase, EC 3.1.3.5
   H2O + 5'-Ribonucleotide → Phosphate + H+ + Ribonucleoside  (cytosol)
   Genes: QQQ96166_1

16. 5'-nucleotidase (dIMP), EC 3.1.3.5
   H2O + dIMP → Phosphate + Deoxyinosine  (cytosol)
   Genes: QQQ96166_1

17. 6-thioinosine 5'-monophosphate:NAD+ oxidoreductase, EC 1.1.1.205, 1.2.1.14
   H2O + NAD + 6-Thioinosine 5'-monophosphate ⇌ H+ + NADH + 6-Thioxanthine 5'-monophosphate  (cytosol)
   Genes: QQQ97128_1